Reactions with no subsystem in Bacillus cereus (strain AH820) (part 33 of 76)
Subsystem of Path2Models BMID000000140499, a genome-scale metabolic model of Bacillus cereus (strain AH820). It holds 771 reactions and 20000 genes.

reaction | equation | compartment | EC | gene rule | PMID
(continued) or MetaCyc_GHSL_1385_MONOMER_701 or MetaCyc_GHSL_1385_MONOMER_702 or MetaCyc_GHSL_1385_MONOMER_703 or MetaCyc_GHSL_1385_MONOMER_704 or MetaCyc_GHSL_1385_MONOMER_705 or MetaCyc_GHSL_1385_MONOMER_706 or MetaCyc_GHSL_1385_MONOMER_707 or MetaCyc_GHSL_1385_MONOMER_708 or MetaCyc_GHSL_1385_MONOMER_709 or MetaCyc_GHSL_1385_MONOMER_710 or MetaCyc_GHSL_1385_MONOMER_711 or MetaCyc_GHSL_1385_MONOMER_712 or MetaCyc_GHSL_1385_MONOMER_713 or MetaCyc_GHSL_1385_MONOMER_714 or MetaCyc_GHSL_1385_MONOMER_715 or MetaCyc_GHSL_1385_MONOMER_716 or MetaCyc_GHSL_1385_MONOMER_717 or MetaCyc_GHSL_1385_MONOMER_718 or MetaCyc_GHSL_1385_MONOMER_719 or MetaCyc_GHSL_1385_MONOMER_720 or MetaCyc_GHSL_1385_MONOMER_721 or MetaCyc_GHSL_1385_MONOMER_722 or MetaCyc_GHSL_1385_MONOMER_723 or MetaCyc_GHSL_1385_MONOMER_724 or MetaCyc_GHSL_1385_MONOMER_725 or MetaCyc_GHSL_1385_MONOMER_726 or MetaCyc_GHSL_1385_MONOMER_727 or MetaCyc_GHSL_1385_MONOMER_728 or MetaCyc_GHSL_1385_MONOMER_729 or MetaCyc_GHSL_1385_MONOMER_730 or MetaCyc_GHSL_1385_MONOMER_731 or MetaCyc_GHSL_1385_MONOMER_732 or MetaCyc_GHSL_1385_MONOMER_733 or MetaCyc_GHSL_1385_MONOMER_734 or MetaCyc_GHSL_1385_MONOMER_735 or MetaCyc_GHSL_1385_MONOMER_736 or MetaCyc_GHSL_1385_MONOMER_737 or MetaCyc_GHSL_1385_MONOMER_738 or MetaCyc_GHSL_1385_MONOMER_739 or MetaCyc_GHSL_1385_MONOMER_740 or MetaCyc_GHSL_1385_MONOMER_741 or MetaCyc_GHSL_1385_MONOMER_742 or MetaCyc_GHSL_1385_MONOMER_743 or MetaCyc_GHSL_1385_MONOMER_744 or MetaCyc_GHSL_1385_MONOMER_745 or MetaCyc_GHSL_1385_MONOMER_746 or MetaCyc_GHSL_1385_MONOMER_747 or MetaCyc_GHSL_1385_MONOMER_748 or MetaCyc_GHSL_1385_MONOMER_749 or MetaCyc_GHSL_1385_MONOMER_750 or MetaCyc_GHSL_1385_MONOMER_751 or MetaCyc_GHSL_1385_MONOMER_752 or MetaCyc_GHSL_1385_MONOMER_753 or MetaCyc_GHSL_1385_MONOMER_754 or MetaCyc_GHSL_1385_MONOMER_755 or MetaCyc_GHSL_1385_MONOMER_756 or MetaCyc_GHSL_1385_MONOMER_757 or MetaCyc_GHSL_1385_MONOMER_758 or MetaCyc_GHSL_1385_MONOMER_759 or MetaCyc_GHSL_1385_MONOMER_760 or MetaCyc_GHSL_1385_MONOMER_761 or MetaCyc_GHSL_1385_MONOMER_762 or MetaCyc_GHSL_1385_MONOMER_763 or MetaCyc_GHSL_1385_MONOMER_764 or MetaCyc_GHSL_1385_MONOMER_765 or MetaCyc_GHSL_1385_MONOMER_766 or MetaCyc_GHSL_1385_MONOMER_767 or MetaCyc_GHSL_1385_MONOMER_768 or MetaCyc_GHSL_1385_MONOMER_769 or MetaCyc_GHSL_1385_MONOMER_770 or MetaCyc_GHSL_1385_MONOMER_771 or MetaCyc_GHSL_1385_MONOMER_772 or MetaCyc_GHSL_1385_MONOMER_773 or MetaCyc_GHSL_1385_MONOMER_774 or MetaCyc_GHSL_1385_MONOMER_775 or MetaCyc_GHSL_1385_MONOMER_776 or MetaCyc_GHSL_1385_MONOMER_777 or MetaCyc_GHSL_1385_MONOMER_778 or MetaCyc_GHSL_1385_MONOMER_779 or MetaCyc_GHSL_1385_MONOMER_780 or MetaCyc_GHSL_1385_MONOMER_781 or MetaCyc_GHSL_1385_MONOMER_782 or MetaCyc_GHSL_1385_MONOMER_783 or MetaCyc_GHSL_1385_MONOMER_784 or MetaCyc_GHSL_1385_MONOMER_785 or MetaCyc_GHSL_1385_MONOMER_786 or MetaCyc_GHSL_1385_MONOMER_787 or MetaCyc_GHSL_1385_MONOMER_788 or MetaCyc_GHSL_1385_MONOMER_789 or MetaCyc_GHSL_1385_MONOMER_790 or MetaCyc_GHSL_1385_MONOMER_791 or MetaCyc_GHSL_1385_MONOMER_792 or MetaCyc_GHSL_1385_MONOMER_793 or MetaCyc_GHSL_1385_MONOMER_794 or MetaCyc_GHSL_1385_MONOMER_795 or MetaCyc_GHSL_1385_MONOMER_796 or MetaCyc_GHSL_1385_MONOMER_797 or MetaCyc_GHSL_1385_MONOMER_798 or MetaCyc_GHSL_1385_MONOMER_799 or MetaCyc_GHSL_1385_MONOMER_800 or MetaCyc_GHSL_1385_MONOMER_801 or MetaCyc_GHSL_1385_MONOMER_802 or MetaCyc_GHSL_1385_MONOMER_803 or MetaCyc_GHSL_1385_MONOMER_804 or MetaCyc_GHSL_1385_MONOMER_805 or MetaCyc_GHSL_1385_MONOMER_806 or MetaCyc_GHSL_1385_MONOMER_807 or MetaCyc_GHSL_1385_MONOMER_808 or MetaCyc_GHSL_1385_MONOMER_809 or MetaCyc_GHSL_1385_MONOMER_810 or MetaCyc_GHSL_1385_MONOMER_811 or MetaCyc_GHSL_1385_MONOMER_812 or MetaCyc_GHSL_1385_MONOMER_813 or MetaCyc_GHSL_1385_MONOMER_814 or MetaCyc_GHSL_1385_MONOMER_815 or MetaCyc_GHSL_1385_MONOMER_816 or MetaCyc_GHSL_1385_MONOMER_817 or MetaCyc_GHSL_1385_MONOMER_818 or MetaCyc_GHSL_1385_MONOMER_819 or MetaCyc_GHSL_1385_MONOMER_820 or MetaCyc_GHSL_1385_MONOMER_821 or MetaCyc_GHSL_1385_MONOMER_822 or MetaCyc_GHSL_1385_MONOMER_823 or MetaCyc_GHSL_1385_MONOMER_824 or MetaCyc_GHSL_1385_MONOMER_825 or MetaCyc_GHSL_1385_MONOMER_826 or MetaCyc_GHSL_1385_MONOMER_827 or MetaCyc_GHSL_1385_MONOMER_828 or MetaCyc_GHSL_1385_MONOMER_829 or MetaCyc_GHSL_1385_MONOMER_830 or MetaCyc_GHSL_1385_MONOMER_831 or MetaCyc_GHSL_1385_MONOMER_832 or MetaCyc_GHSL_1385_MONOMER_833 or MetaCyc_GHSL_1385_MONOMER_834 or MetaCyc_GHSL_1385_MONOMER_835 or MetaCyc_GHSL_1385_MONOMER_836 or MetaCyc_GHSL_1385_MONOMER_837 or MetaCyc_GHSL_1385_MONOMER_838 or MetaCyc_GHSL_1385_MONOMER_839 or MetaCyc_GHSL_1385_MONOMER_840 or MetaCyc_GHSL_1385_MONOMER_841 or MetaCyc_GHSL_1385_MONOMER_842 or MetaCyc_GHSL_1385_MONOMER_843 or MetaCyc_GHSL_1385_MONOMER_844 or MetaCyc_GHSL_1385_MONOMER_845 or MetaCyc_GHSL_1385_MONOMER_846 or MetaCyc_GHSL_1385_MONOMER_847 or MetaCyc_GHSL_1385_MONOMER_848 or MetaCyc_GHSL_1385_MONOMER_849 or MetaCyc_GHSL_1385_MONOMER_850 or MetaCyc_GHSL_1385_MONOMER_851 or MetaCyc_GHSL_1385_MONOMER_852 or MetaCyc_GHSL_1385_MONOMER_853 or MetaCyc_GHSL_1385_MONOMER_854 or MetaCyc_GHSL_1385_MONOMER_855 or MetaCyc_GHSL_1385_MONOMER_856 or MetaCyc_GHSL_1385_MONOMER_857 or MetaCyc_GHSL_1385_MONOMER_858 or MetaCyc_GHSL_1385_MONOMER_859 or MetaCyc_GHSL_1385_MONOMER_860 or MetaCyc_GHSL_1385_MONOMER_861 or MetaCyc_GHSL_1385_MONOMER_862 or MetaCyc_GHSL_1385_MONOMER_863 or MetaCyc_GHSL_1385_MONOMER_864 or MetaCyc_GHSL_1385_MONOMER_865 or MetaCyc_GHSL_1385_MONOMER_866 or MetaCyc_GHSL_1385_MONOMER_867 or MetaCyc_GHSL_1385_MONOMER_868 or MetaCyc_GHSL_1385_MONOMER_869 or MetaCyc_GHSL_1385_MONOMER_870 or MetaCyc_GHSL_1385_MONOMER_871 or MetaCyc_GHSL_1385_MONOMER_872 or MetaCyc_GHSL_1385_MONOMER_873 or MetaCyc_GHSL_1385_MONOMER_874 or MetaCyc_GHSL_1385_MONOMER_875 or MetaCyc_GHSL_1385_MONOMER_876 or MetaCyc_GHSL_1385_MONOMER_877 or MetaCyc_GHSL_1385_MONOMER_878 or MetaCyc_GHSL_1385_MONOMER_879 or MetaCyc_GHSL_1385_MONOMER_880 or MetaCyc_GHSL_1385_MONOMER_881 or MetaCyc_GHSL_1385_MONOMER_882 or MetaCyc_GHSL_1385_MONOMER_883 or MetaCyc_GHSL_1385_MONOMER_884 or MetaCyc_GHSL_1385_MONOMER_885 or MetaCyc_GHSL_1385_MONOMER_886 or MetaCyc_GHSL_1385_MONOMER_887 or MetaCyc_GHSL_1385_MONOMER_888 or MetaCyc_GHSL_1385_MONOMER_889 or MetaCyc_GHSL_1385_MONOMER_890 or MetaCyc_GHSL_1385_MONOMER_891 or MetaCyc_GHSL_1385_MONOMER_892 or MetaCyc_GHSL_1385_MONOMER_893 or MetaCyc_GHSL_1385_MONOMER_894 or MetaCyc_GHSL_1385_MONOMER_895 or MetaCyc_GHSL_1385_MONOMER_896 or MetaCyc_GHSL_1385_MONOMER_897 or MetaCyc_GHSL_1385_MONOMER_898 or MetaCyc_GHSL_1385_MONOMER_899 or MetaCyc_GHSL_1385_MONOMER_900 or MetaCyc_GHSL_1385_MONOMER_901 or MetaCyc_GHSL_1385_MONOMER_902 or MetaCyc_GHSL_1385_MONOMER_903 or MetaCyc_GHSL_1385_MONOMER_904 or MetaCyc_GHSL_1385_MONOMER_905 or MetaCyc_GHSL_1385_MONOMER_906 or MetaCyc_GHSL_1385_MONOMER_907 or MetaCyc_GHSL_1385_MONOMER_908 or MetaCyc_GHSL_1385_MONOMER_909 or MetaCyc_GHSL_1385_MONOMER_910 or MetaCyc_GHSL_1385_MONOMER_911 or MetaCyc_GHSL_1385_MONOMER_912 or MetaCyc_GHSL_1385_MONOMER_913 or MetaCyc_GHSL_1385_MONOMER_914 or MetaCyc_GHSL_1385_MONOMER_915 or MetaCyc_GHSL_1385_MONOMER_916 or MetaCyc_GHSL_1385_MONOMER_917 or MetaCyc_GHSL_1385_MONOMER_918 or MetaCyc_GHSL_1385_MONOMER_919 or MetaCyc_GHSL_1385_MONOMER_920 or MetaCyc_GHSL_1385_MONOMER_921 or MetaCyc_GHSL_1385_MONOMER_922 or MetaCyc_GHSL_1385_MONOMER_923 or MetaCyc_GHSL_1385_MONOMER_924 or MetaCyc_GHSL_1385_MONOMER_925 or MetaCyc_GHSL_1385_MONOMER_926 or MetaCyc_GHSL_1385_MONOMER_927 or MetaCyc_GHSL_1385_MONOMER_928 or MetaCyc_GHSL_1385_MONOMER_929 or MetaCyc_GHSL_1385_MONOMER_930 or MetaCyc_GHSL_1385_MONOMER_931 or MetaCyc_GHSL_1385_MONOMER_932 or MetaCyc_GHSL_1385_MONOMER_933 or MetaCyc_GHSL_1385_MONOMER_934 or MetaCyc_GHSL_1385_MONOMER_935 or MetaCyc_GHSL_1385_MONOMER_936 or MetaCyc_GHSL_1385_MONOMER_937 or MetaCyc_GHSL_1385_MONOMER_938 or MetaCyc_GHSL_1385_MONOMER_939 or MetaCyc_GHSL_1385_MONOMER_940 or MetaCyc_GHSL_1385_MONOMER_941 or MetaCyc_GHSL_1385_MONOMER_942 or MetaCyc_GHSL_1385_MONOMER_943 or MetaCyc_GHSL_1385_MONOMER_944 or MetaCyc_GHSL_1385_MONOMER_945 or MetaCyc_GHSL_1385_MONOMER_946 or MetaCyc_GHSL_1385_MONOMER_947 or MetaCyc_GHSL_1385_MONOMER_948 or MetaCyc_GHSL_1385_MONOMER_949 or MetaCyc_GHSL_1385_MONOMER_950 or MetaCyc_GHSL_1385_MONOMER_951 or MetaCyc_GHSL_1385_MONOMER_952 or MetaCyc_GHSL_1385_MONOMER_953 or MetaCyc_GHSL_1385_MONOMER_954 or MetaCyc_GHSL_1385_MONOMER_955 or MetaCyc_GHSL_1385_MONOMER_956 or MetaCyc_GHSL_1385_MONOMER_957 or MetaCyc_GHSL_1385_MONOMER_958 or MetaCyc_GHSL_1385_MONOMER_959 or MetaCyc_GHSL_1385_MONOMER_960 or MetaCyc_GHSL_1385_MONOMER_961 or MetaCyc_GHSL_1385_MONOMER_962 or MetaCyc_GHSL_1385_MONOMER_963 or MetaCyc_GHSL_1385_MONOMER_964 or MetaCyc_GHSL_1385_MONOMER_965 or MetaCyc_GHSL_1385_MONOMER_966 or MetaCyc_GHSL_1385_MONOMER_967 or MetaCyc_GHSL_1385_MONOMER_968 or MetaCyc_GHSL_1385_MONOMER_969 or MetaCyc_GHSL_1385_MONOMER_970 or MetaCyc_GHSL_1385_MONOMER_971 or MetaCyc_GHSL_1385_MONOMER_972 or MetaCyc_GHSL_1385_MONOMER_973 or MetaCyc_GHSL_1385_MONOMER_974 or MetaCyc_GHSL_1385_MONOMER_975 or MetaCyc_GHSL_1385_MONOMER_976 or MetaCyc_GHSL_1385_MONOMER_977 or MetaCyc_GHSL_1385_MONOMER_978 or MetaCyc_GHSL_1385_MONOMER_979 or MetaCyc_GHSL_1385_MONOMER_980 or MetaCyc_GHSL_1385_MONOMER_981 or MetaCyc_GHSL_1385_MONOMER_982 or MetaCyc_GHSL_1385_MONOMER_983 or MetaCyc_GHSL_1385_MONOMER_984 or MetaCyc_GHSL_1385_MONOMER_985 or MetaCyc_GHSL_1385_MONOMER_986 or MetaCyc_GHSL_1385_MONOMER_987 or MetaCyc_GHSL_1385_MONOMER_988 or MetaCyc_GHSL_1385_MONOMER_989 or MetaCyc_GHSL_1385_MONOMER_990 or MetaCyc_GHSL_1385_MONOMER_991 or MetaCyc_GHSL_1385_MONOMER_992 or MetaCyc_GHSL_1385_MONOMER_993 or MetaCyc_GHSL_1385_MONOMER_994 or MetaCyc_GHSL_1385_MONOMER_995 or MetaCyc_GHSL_1385_MONOMER_996 or MetaCyc_GHSL_1385_MONOMER_997 or MetaCyc_GHSL_1385_MONOMER_998 or MetaCyc_GHSL_1385_MONOMER_999 or MetaCyc_GHSL_1385_MONOMER_1000 or MetaCyc_GHSL_1385_MONOMER_1001 or MetaCyc_GHSL_1385_MONOMER_1002 or MetaCyc_GHSL_1385_MONOMER_1003 or MetaCyc_GHSL_1385_MONOMER_1004 or MetaCyc_GHSL_1385_MONOMER_1005 or MetaCyc_GHSL_1385_MONOMER_1006 or MetaCyc_GHSL_1385_MONOMER_1007 or MetaCyc_GHSL_1385_MONOMER_1008 or MetaCyc_GHSL_1385_MONOMER_1009 or MetaCyc_GHSL_1385_MONOMER_1010 or MetaCyc_GHSL_1385_MONOMER_1011 or MetaCyc_GHSL_1385_MONOMER_1012 or MetaCyc_GHSL_1385_MONOMER_1013 or MetaCyc_GHSL_1385_MONOMER_1014 or MetaCyc_GHSL_1385_MONOMER_1015 or MetaCyc_GHSL_1385_MONOMER_1016 or MetaCyc_GHSL_1385_MONOMER_1017 or MetaCyc_GHSL_1385_MONOMER_1018 or MetaCyc_GHSL_1385_MONOMER_1019 or MetaCyc_GHSL_1385_MONOMER_1020 or MetaCyc_GHSL_1385_MONOMER_1021 or MetaCyc_GHSL_1385_MONOMER_1022 or MetaCyc_GHSL_1385_MONOMER_1023 or MetaCyc_GHSL_1385_MONOMER_1024 or MetaCyc_GHSL_1385_MONOMER_1025 or MetaCyc_GHSL_1385_MONOMER_1026 or MetaCyc_GHSL_1385_MONOMER_1027 or MetaCyc_GHSL_1385_MONOMER_1028 or MetaCyc_GHSL_1385_MONOMER_1029 or MetaCyc_GHSL_1385_MONOMER_1030 or MetaCyc_GHSL_1385_MONOMER_1031 or MetaCyc_GHSL_1385_MONOMER_1032 or MetaCyc_GHSL_1385_MONOMER_1033 or MetaCyc_GHSL_1385_MONOMER_1034 or MetaCyc_GHSL_1385_MONOMER_1035 or MetaCyc_GHSL_1385_MONOMER_1036 or MetaCyc_GHSL_1385_MONOMER_1037 or MetaCyc_GHSL_1385_MONOMER_1038 or MetaCyc_GHSL_1385_MONOMER_1039 or MetaCyc_GHSL_1385_MONOMER_1040 or MetaCyc_GHSL_1385_MONOMER_1041 or MetaCyc_GHSL_1385_MONOMER_1042 or MetaCyc_GHSL_1385_MONOMER_1043 or MetaCyc_GHSL_1385_MONOMER_1044 or MetaCyc_GHSL_1385_MONOMER_1045 or MetaCyc_GHSL_1385_MONOMER_1046 or MetaCyc_GHSL_1385_MONOMER_1047 or MetaCyc_GHSL_1385_MONOMER_1048 or MetaCyc_GHSL_1385_MONOMER_1049 or MetaCyc_GHSL_1385_MONOMER_1050 or MetaCyc_GHSL_1385_MONOMER_1051 or MetaCyc_GHSL_1385_MONOMER_1052 or MetaCyc_GHSL_1385_MONOMER_1053 or MetaCyc_GHSL_1385_MONOMER_1054 or MetaCyc_GHSL_1385_MONOMER_1055 or MetaCyc_GHSL_1385_MONOMER_1056 or MetaCyc_GHSL_1385_MONOMER_1057 or MetaCyc_GHSL_1385_MONOMER_1058 or MetaCyc_GHSL_1385_MONOMER_1059 or MetaCyc_GHSL_1385_MONOMER_1060 or MetaCyc_GHSL_1385_MONOMER_1061 or MetaCyc_GHSL_1385_MONOMER_1062 or MetaCyc_GHSL_1385_MONOMER_1063 or MetaCyc_GHSL_1385_MONOMER_1064 or MetaCyc_GHSL_1385_MONOMER_1065 or MetaCyc_GHSL_1385_MONOMER_1066 or MetaCyc_GHSL_1385_MONOMER_1067 or MetaCyc_GHSL_1385_MONOMER_1068 or MetaCyc_GHSL_1385_MONOMER_1069 or MetaCyc_GHSL_1385_MONOMER_1070 or MetaCyc_GHSL_1385_MONOMER_1071 or MetaCyc_GHSL_1385_MONOMER_1072 or MetaCyc_GHSL_1385_MONOMER_1073 or MetaCyc_GHSL_1385_MONOMER_1074 or MetaCyc_GHSL_1385_MONOMER_1075 or MetaCyc_GHSL_1385_MONOMER_1076 or MetaCyc_GHSL_1385_MONOMER_1077 or MetaCyc_GHSL_1385_MONOMER_1078 or MetaCyc_GHSL_1385_MONOMER_1079 or MetaCyc_GHSL_1385_MONOMER_1080 or MetaCyc_GHSL_1385_MONOMER_1081 or MetaCyc_GHSL_1385_MONOMER_1082 or MetaCyc_GHSL_1385_MONOMER_1083 or MetaCyc_GHSL_1385_MONOMER_1084 or MetaCyc_GHSL_1385_MONOMER_1085 or MetaCyc_GHSL_1385_MONOMER_1086 or MetaCyc_GHSL_1385_MONOMER_1087 or MetaCyc_GHSL_1385_MONOMER_1088 or MetaCyc_GHSL_1385_MONOMER_1089 or MetaCyc_GHSL_1385_MONOMER_1090 or MetaCyc_GHSL_1385_MONOMER_1091 or MetaCyc_GHSL_1385_MONOMER_1092 or MetaCyc_GHSL_1385_MONOMER_1093 or MetaCyc_GHSL_1385_MONOMER_1094 or MetaCyc_GHSL_1385_MONOMER_1095 or MetaCyc_GHSL_1385_MONOMER_1096 or MetaCyc_GHSL_1385_MONOMER_1097 or MetaCyc_GHSL_1385_MONOMER_1098 or MetaCyc_GHSL_1385_MONOMER_1099 or MetaCyc_GHSL_1385_MONOMER_1100 or MetaCyc_GHSL_1385_MONOMER_1101 or MetaCyc_GHSL_1385_MONOMER_1102 or MetaCyc_GHSL_1385_MONOMER_1103 or MetaCyc_GHSL_1385_MONOMER_1104 or MetaCyc_GHSL_1385_MONOMER_1105 or MetaCyc_GHSL_1385_MONOMER_1106 or MetaCyc_GHSL_1385_MONOMER_1107 or MetaCyc_GHSL_1385_MONOMER_1108 or MetaCyc_GHSL_1385_MONOMER_1109 or MetaCyc_GHSL_1385_MONOMER_1110 or MetaCyc_GHSL_1385_MONOMER_1111 or MetaCyc_GHSL_1385_MONOMER_1112 or MetaCyc_GHSL_1385_MONOMER_1113 or MetaCyc_GHSL_1385_MONOMER_1114 or MetaCyc_GHSL_1385_MONOMER_1115 or MetaCyc_GHSL_1385_MONOMER_1116 or MetaCyc_GHSL_1385_MONOMER_1117 or MetaCyc_GHSL_1385_MONOMER_1118 or MetaCyc_GHSL_1385_MONOMER_1119 or MetaCyc_GHSL_1385_MONOMER_1120 or MetaCyc_GHSL_1385_MONOMER_1121 or MetaCyc_GHSL_1385_MONOMER_1122 or MetaCyc_GHSL_1385_MONOMER_1123 or MetaCyc_GHSL_1385_MONOMER_1124 or MetaCyc_GHSL_1385_MONOMER_1125 or MetaCyc_GHSL_1385_MONOMER_1126 or MetaCyc_GHSL_1385_MONOMER_1127 or MetaCyc_GHSL_1385_MONOMER_1128 or MetaCyc_GHSL_1385_MONOMER_1129 or MetaCyc_GHSL_1385_MONOMER_1130 or MetaCyc_GHSL_1385_MONOMER_1131 or MetaCyc_GHSL_1385_MONOMER_1132 or MetaCyc_GHSL_1385_MONOMER_1133 or MetaCyc_GHSL_1385_MONOMER_1134 or MetaCyc_GHSL_1385_MONOMER_1135 or MetaCyc_GHSL_1385_MONOMER_1136 or MetaCyc_GHSL_1385_MONOMER_1137 or MetaCyc_GHSL_1385_MONOMER_1138 or MetaCyc_GHSL_1385_MONOMER_1139 or MetaCyc_GHSL_1385_MONOMER_1140 or MetaCyc_GHSL_1385_MONOMER_1141 or MetaCyc_GHSL_1385_MONOMER_1142 or MetaCyc_GHSL_1385_MONOMER_1143 or MetaCyc_GHSL_1385_MONOMER_1144 or MetaCyc_GHSL_1385_MONOMER_1145 or MetaCyc_GHSL_1385_MONOMER_1146 or MetaCyc_GHSL_1385_MONOMER_1147 or MetaCyc_GHSL_1385_MONOMER_1148 or MetaCyc_GHSL_1385_MONOMER_1149 or MetaCyc_GHSL_1385_MONOMER_1150 or MetaCyc_GHSL_1385_MONOMER_1151 or MetaCyc_GHSL_1385_MONOMER_1152 or MetaCyc_GHSL_1385_MONOMER_1153 or MetaCyc_GHSL_1385_MONOMER_1154 or MetaCyc_GHSL_1385_MONOMER_1155 or MetaCyc_GHSL_1385_MONOMER_1156 or MetaCyc_GHSL_1385_MONOMER_1157 or MetaCyc_GHSL_1385_MONOMER_1158 or MetaCyc_GHSL_1385_MONOMER_1159 or MetaCyc_GHSL_1385_MONOMER_1160 or MetaCyc_GHSL_1385_MONOMER_1161 or MetaCyc_GHSL_1385_MONOMER_1162 or MetaCyc_GHSL_1385_MONOMER_1163 or MetaCyc_GHSL_1385_MONOMER_1164 or MetaCyc_GHSL_1385_MONOMER_1165 or MetaCyc_GHSL_1385_MONOMER_1166 or MetaCyc_GHSL_1385_MONOMER_1167 or MetaCyc_GHSL_1385_MONOMER_1168 or MetaCyc_GHSL_1385_MONOMER_1169 or MetaCyc_GHSL_1385_MONOMER_1170 or MetaCyc_GHSL_1385_MONOMER_1171 or MetaCyc_GHSL_1385_MONOMER_1172 or MetaCyc_GHSL_1385_MONOMER_1173 or MetaCyc_GHSL_1385_MONOMER_1174 or MetaCyc_GHSL_1385_MONOMER_1175 or MetaCyc_GHSL_1385_MONOMER_1176 or MetaCyc_GHSL_1385_MONOMER_1177 or MetaCyc_GHSL_1385_MONOMER_1178 or MetaCyc_GHSL_1385_MONOMER_1179 or MetaCyc_GHSL_1385_MONOMER_1180 or MetaCyc_GHSL_1385_MONOMER_1181 or MetaCyc_GHSL_1385_MONOMER_1182 or MetaCyc_GHSL_1385_MONOMER_1183 or MetaCyc_GHSL_1385_MONOMER_1184 or MetaCyc_GHSL_1385_MONOMER_1185 or MetaCyc_GHSL_1385_MONOMER_1186 or MetaCyc_GHSL_1385_MONOMER_1187 or MetaCyc_GHSL_1385_MONOMER_1188 or MetaCyc_GHSL_1385_MONOMER_1189 or MetaCyc_GHSL_1385_MONOMER_1190 or MetaCyc_GHSL_1385_MONOMER_1191 or MetaCyc_GHSL_1385_MONOMER_1192 or MetaCyc_GHSL_1385_MONOMER_1193 or MetaCyc_GHSL_1385_MONOMER_1194 or MetaCyc_GHSL_1385_MONOMER_1195 or MetaCyc_GHSL_1385_MONOMER_1196 or MetaCyc_GHSL_1385_MONOMER_1197 or MetaCyc_GHSL_1385_MONOMER_1198 or MetaCyc_GHSL_1385_MONOMER_1199 or MetaCyc_GHSL_1385_MONOMER_1200 or MetaCyc_GHSL_1385_MONOMER_1201 or MetaCyc_GHSL_1385_MONOMER_1202 or MetaCyc_GHSL_1385_MONOMER_1203 or MetaCyc_GHSL_1385_MONOMER_1204 or MetaCyc_GHSL_1385_MONOMER_1205 or MetaCyc_GHSL_1385_MONOMER_1206 or MetaCyc_GHSL_1385_MONOMER_1207 or MetaCyc_GHSL_1385_MONOMER_1208 or MetaCyc_GHSL_1385_MONOMER_1209 or MetaCyc_GHSL_1385_MONOMER_1210 or MetaCyc_GHSL_1385_MONOMER_1211 or MetaCyc_GHSL_1385_MONOMER_1212 or MetaCyc_GHSL_1385_MONOMER_1213 or MetaCyc_GHSL_1385_MONOMER_1214 or MetaCyc_GHSL_1385_MONOMER_1215 or MetaCyc_GHSL_1385_MONOMER_1216 or MetaCyc_GHSL_1385_MONOMER_1217 or MetaCyc_GHSL_1385_MONOMER_1218 or MetaCyc_GHSL_1385_MONOMER_1219 or MetaCyc_GHSL_1385_MONOMER_1220 or MetaCyc_GHSL_1385_MONOMER_1221 or MetaCyc_GHSL_1385_MONOMER_1222 or MetaCyc_GHSL_1385_MONOMER_1223 or MetaCyc_GHSL_1385_MONOMER_1224 or MetaCyc_GHSL_1385_MONOMER_1225 or MetaCyc_GHSL_1385_MONOMER_1226 or MetaCyc_GHSL_1385_MONOMER_1227 or MetaCyc_GHSL_1385_MONOMER_1228 or MetaCyc_GHSL_1385_MONOMER_1229 or MetaCyc_GHSL_1385_MONOMER_1230 or MetaCyc_GHSL_1385_MONOMER_1231 or MetaCyc_GHSL_1385_MONOMER_1232 or MetaCyc_GHSL_1385_MONOMER_1233 or MetaCyc_GHSL_1385_MONOMER_1234 or MetaCyc_GHSL_1385_MONOMER_1235 or MetaCyc_GHSL_1385_MONOMER_1236 or MetaCyc_GHSL_1385_MONOMER_1237 or MetaCyc_GHSL_1385_MONOMER_1238 or MetaCyc_GHSL_1385_MONOMER_1239 or MetaCyc_GHSL_1385_MONOMER_1240 or MetaCyc_GHSL_1385_MONOMER_1241 or MetaCyc_GHSL_1385_MONOMER_1242 or MetaCyc_GHSL_1385_MONOMER_1243 or MetaCyc_GHSL_1385_MONOMER_1244 or MetaCyc_GHSL_1385_MONOMER_1245 or MetaCyc_GHSL_1385_MONOMER_1246 or MetaCyc_GHSL_1385_MONOMER_1247 or MetaCyc_GHSL_1385_MONOMER_1248 or MetaCyc_GHSL_1385_MONOMER_1249 or MetaCyc_GHSL_1385_MONOMER_1250 or MetaCyc_GHSL_1385_MONOMER_1251 or MetaCyc_GHSL_1385_MONOMER_1252 or MetaCyc_GHSL_1385_MONOMER_1253 or MetaCyc_GHSL_1385_MONOMER_1254 or MetaCyc_GHSL_1385_MONOMER_1255 or MetaCyc_GHSL_1385_MONOMER_1256 or MetaCyc_GHSL_1385_MONOMER_1257 or MetaCyc_GHSL_1385_MONOMER_1258 or MetaCyc_GHSL_1385_MONOMER_1259 or MetaCyc_GHSL_1385_MONOMER_1260 or MetaCyc_GHSL_1385_MONOMER_1261 or MetaCyc_GHSL_1385_MONOMER_1262 or MetaCyc_GHSL_1385_MONOMER_1263 or MetaCyc_GHSL_1385_MONOMER_1264 or MetaCyc_GHSL_1385_MONOMER_1265 or MetaCyc_GHSL_1385_MONOMER_1266 or MetaCyc_GHSL_1385_MONOMER_1267 or MetaCyc_GHSL_1385_MONOMER_1268 or MetaCyc_GHSL_1385_MONOMER_1269 or MetaCyc_GHSL_1385_MONOMER_1270 or MetaCyc_GHSL_1385_MONOMER_1271 or MetaCyc_GHSL_1385_MONOMER_1272 or MetaCyc_GHSL_1385_MONOMER_1273 or MetaCyc_GHSL_1385_MONOMER_1274 or MetaCyc_GHSL_1385_MONOMER_1275 or MetaCyc_GHSL_1385_MONOMER_1276 or MetaCyc_GHSL_1385_MONOMER_1277 or MetaCyc_GHSL_1385_MONOMER_1278 or MetaCyc_GHSL_1385_MONOMER_1279 or MetaCyc_GHSL_1385_MONOMER_1280 or MetaCyc_GHSL_1385_MONOMER_1281 or MetaCyc_GHSL_1385_MONOMER_1282 or MetaCyc_GHSL_1385_MONOMER_1283 or MetaCyc_GHSL_1385_MONOMER_1284 or MetaCyc_GHSL_1385_MONOMER_1285 or MetaCyc_GHSL_1385_MONOMER_1286 or MetaCyc_GHSL_1385_MONOMER_1287 or MetaCyc_GHSL_1385_MONOMER_1288 or MetaCyc_GHSL_1385_MONOMER_1289 or MetaCyc_GHSL_1385_MONOMER_1290 or MetaCyc_GHSL_1385_MONOMER_1291 or MetaCyc_GHSL_1385_MONOMER_1292 or MetaCyc_GHSL_1385_MONOMER_1293 or MetaCyc_GHSL_1385_MONOMER_1294 or MetaCyc_GHSL_1385_MONOMER_1295 or MetaCyc_GHSL_1385_MONOMER_1296